# Cardiolipin Biosynthesis CL(i-13:0/a-13:0/i-12:0/i-17:0) (SMP0055382, PW056299)

Organism: Homo sapiens
Category: Disease

## Summary
Cardiolipin (CL) is an important component of the inner mitochondrial membrane where it constitutes about 20% of the total lipid composition. It is essential for the optimal function of numerous enzymes that are involved in mitochondrial energy metabolism. (Wikipedia) Cardiolipin biosynthesis occurs mainly in the mitochondria, but there also exists an alternative synthesis route for CDP-diacylglycerol that takes place in the endoplasmic reticulum. This second route may supplement this pathway. All membrane-localized enzymes are coloured dark green in the image. First, dihydroxyacetone phosphate (or glycerone phosphate) from glycolysis is used by the cytosolic enzyme glycerol-3-phosphate dehydrogenase [NAD(+)] to synthesize sn-glycerol 3-phosphate. Second, the mitochondrial outer membrane enzyme glycerol-3-phosphate acyltransferase esterifies an acyl-group to the sn-1 position of sn-glycerol 3-phosphate to form 1-acyl-sn-glycerol 3-phosphate (lysophosphatidic acid or LPA). Third, the enzyme 1-acyl-sn-glycerol-3-phosphate acyltransferase converts LPA into phosphatidic acid (PA or 1,2-diacyl-sn-glycerol 3-phosphate) by esterifying an acyl-group to the sn-2 position of the glycerol backbone. PA is then transferred to the inner mitochondrial membrane to continue cardiolipin synthesis. Fourth, magnesium-dependent phosphatidate cytidylyltransferase catalyzes the conversion of PA into CDP-diacylglycerol. Fifth, CDP-diacylglycerol--glycerol-3-phosphate 3-phosphatidyltransferase synthesizes phosphatidylglycerophosphate (PGP). Sixth, phosphatidylglycerophosphatase and protein-tyrosine phosphatase dephosphorylates PGP to form phosphatidylglycerol (PG). Last, cardiolipin synthase catalyzes the synthesis of cardiolipin by transferring a phosphatidyl group from a second CDP-diacylglycerol to PG. It requires a divalent metal cation cofactor. Newly synthesized cardiolipins undergo remodeling, a process carried out by the enzyme tafazzin. A mutated tafazzin gene disrupts this post-synthetic remodeling and causes Barth syndrome (BTHS), an X-linked human disease (PMID: 16973164). BTHS patients seem to lack acyl specificity and consequently, many potential cardiolipin species can exist (PMID: 16226238).

## Reactions
1. NADH + Dihydroxyacetone phosphate + Hydrogen Ion => NAD + Glycerol 3-phosphate; catalysed by Glycerol-3-phosphate dehydrogenase [NAD(+)], cytoplasmic (GPD1)
2. Isotridecanoyl-CoA + Glycerol 3-phosphate => Coenzyme A + LPA(i-13:0/0:0); catalysed by Glycerol-3-phosphate acyltransferase 1, mitochondrial (GPAM)
3. Anteisotridecanoyl-CoA + LPA(i-13:0/0:0) => Coenzyme A + PA(i-13:0/a-13:0); catalysed by 1-acyl-sn-glycerol-3-phosphate acyltransferase epsilon (AGPAT5)
4. Cytidine triphosphate + PA(i-13:0/a-13:0) => CDP-DG(i-13:0/a-13:0) + Pyrophosphate; catalysed by Phosphatidate cytidylyltransferase 2 (CDS2); EC 2.7.7.41
5. CDP-DG(i-13:0/a-13:0) + Glycerol 3-phosphate => Cytidine monophosphate + PGP(i-13:0/a-13:0); catalysed by CDP-diacylglycerol--glycerol-3-phosphate 3-phosphatidyltransferase, mitochondrial (PGS1); EC 2.7.8.5
6. PGP(i-13:0/a-13:0) + Water => PG(i-13:0/a-13:0) + Phosphate; catalysed by Phosphatidylglycerophosphatase and protein-tyrosine phosphatase 1 (PTPMT1)
7. CDP-DG(i-12:0/i-17:0) + PG(i-13:0/a-13:0) => Cytidine monophosphate + CL(i-13:0/a-13:0/i-12:0/i-17:0); catalysed by Cardiolipin synthase (CRLS1)

## Linked pathways
Glycolysis via Dihydroxyacetone phosphate

## Proteins
Phosphatidate cytidylyltransferase 2 (CDS2, O95674); Cardiolipin synthase (CRLS1, Q9UJA2); CDP-diacylglycerol--glycerol-3-phosphate 3-phosphatidyltransferase, mitochondrial (PGS1, Q32NB8); Glycerol-3-phosphate acyltransferase 1, mitochondrial (GPAM, Q9HCL2); Glycerol-3-phosphate dehydrogenase [NAD(+)], cytoplasmic (GPD1, P21695); Phosphatidylglycerophosphatase and protein-tyrosine phosphatase 1 (PTPMT1, Q8WUK0); 1-acyl-sn-glycerol-3-phosphate acyltransferase epsilon (AGPAT5, Q9NUQ2)

## Metabolites
Anteisotridecanoyl-CoA; CDP-DG(i-12:0/i-17:0); CDP-DG(i-13:0/a-13:0); CL(i-13:0/a-13:0/i-12:0/i-17:0); Coenzyme A; Cytidine monophosphate; Cytidine triphosphate; Dihydroxyacetone phosphate; Glycerol 3-phosphate; Hydrogen Ion; Isotridecanoyl-CoA; LPA(i-13:0/0:0); NAD; NADH; PA(i-13:0/a-13:0); PG(i-13:0/a-13:0); PGP(i-13:0/a-13:0); Phosphate; Pyrophosphate; Water

## References
PMID 16678169, PMID 21173190, PMID 22409430, PMID 18238778, PMID 16460752, PMID 24549054, PMID 7772607, PMID 14702039, PMID 17974005